AGORA2 Staphylococcus aureus subsp aureus NCTC 8325: Glycine, serine, alanine, and threonine metabolism
Organism: Staphylococcus aureus subsp aureus NCTC 8325
22 reactions and 23 genes.

reaction | equation | compartment | EC | gene rule | PMID
ASPKi: aspartate kinase, irreversible | L-aspartate + ATP -> 4-Phospho-L-aspartate + ADP | cytosol | - | 93061.5.1206.peg or 93061.5.1275.peg | -
ASAD: aspartate-semialdehyde dehydrogenase | L-Aspartate 4-semialdehyde + Nicotinamide adenine dinucleotide phosphate + hydrogenphosphate <-> 4-Phospho-L-aspartate + proton + Nicotinamide adenine dinucleotide phosphate - reduced | cytosol | 1.2.1.11 | 93061.5.1276_2.peg | -
CHOLD: choline dehydrogenase | Choline + Nicotinamide adenine dinucleotide -> betaine aldehyde + proton + Nicotinamide adenine dinucleotide - reduced | cytosol | 1.1.1.-, 1.1.1.1 | SAOUHSC_02932 | -
BETALDHx: betaine-aldehyde dehydrogenase | betaine aldehyde + Water + Nicotinamide adenine dinucleotide -> glycine betaine + 2 proton + Nicotinamide adenine dinucleotide - reduced | cytosol | 1.2.1.8 | SAOUHSC_02933 | -
BETALDHy: betaine-aldehyde dehydrogenase | betaine aldehyde + Water + Nicotinamide adenine dinucleotide phosphate -> glycine betaine + 2 proton + Nicotinamide adenine dinucleotide phosphate - reduced | cytosol | 1.2.1.8 | SAOUHSC_02933 | -
GLYD: glycerate dehydrogenase | proton + 3-hydroxypyruvate + Nicotinamide adenine dinucleotide - reduced <-> D-glycerate + Nicotinamide adenine dinucleotide | cytosol | 1.1.1.29 | SAOUHSC_00866 or SAOUHSC_02577 | -
GLYDy: Glycerate dehydrogenase (NADP) | proton + 3-hydroxypyruvate + Nicotinamide adenine dinucleotide phosphate - reduced <-> D-glycerate + Nicotinamide adenine dinucleotide phosphate | cytosol | 1.1.1.79, 1.1.1.81 | SAOUHSC_00866 or SAOUHSC_02577 | -
HSDx: homoserine dehydrogenase (NADH) | L-homoserine + Nicotinamide adenine dinucleotide <-> L-Aspartate 4-semialdehyde + proton + Nicotinamide adenine dinucleotide - reduced | cytosol | 1.1.1.3 | 93061.5.1207.peg | -
HSDy: homoserine dehydrogenase (NADPH) | L-homoserine + Nicotinamide adenine dinucleotide phosphate <-> L-Aspartate 4-semialdehyde + proton + Nicotinamide adenine dinucleotide phosphate - reduced | cytosol | 1.1.1.3 | 93061.5.1207.peg | -
HSK: homoserine kinase | ATP + L-homoserine -> ADP + proton + O-phosphonato-L-homoserine(2-) | cytosol | 2.7.1.39 | 93061.5.1209_6.peg | -
THRS: Threonine Synthase | Water + O-phosphonato-L-homoserine(2-) -> hydrogenphosphate + L-threonine | cytosol | 4.2.3.1 | 93061.5.1208.peg | -
THRAi: Threonine aldolase | L-threonine -> Acetaldehyde + Glycine | cytosol | - | 93061.5.1195.peg | -
GCCa: glycine-cleavage complex | Glycine + proton + Lipoylprotein -> S-Aminomethyldihydrolipoylprotein + Carbon dioxide | cytosol | 1.4.4.2 | SAOUHSC_01632 or SAOUHSC_01633 | -
GCCb: glycine cleavage complex | S-Aminomethyldihydrolipoylprotein + 5,6,7,8-Tetrahydrofolate -> Dihydrolipolprotein + 5,10-Methylenetetrahydrofolate + Ammonium | cytosol | 2.1.2.10 | SAOUHSC_00836 and gcvT | -
GCCc: glycine-cleavage complex | Dihydrolipolprotein + Nicotinamide adenine dinucleotide -> proton + Lipoylprotein + Nicotinamide adenine dinucleotide - reduced | cytosol | 1.8.1.4 | (SAOUHSC_00836 and unknown gene) or (SAOUHSC_00836 and SAOUHSC_01633 and SAOUHSC_01632) | -
GHMT2r: Glycine Hydroxymethyltransferase, Reversible | L-serine + 5,6,7,8-Tetrahydrofolate <-> Glycine + Water + 5,10-Methylenetetrahydrofolate | cytosol | 2.1.2.1 | 93061.5.2131.peg | -
GLYATi: glycine C-acetyltransferase irreversible | Acetyl-CoA + Glycine -> L-2-amino-3-oxobutanoic acid + Coenzyme A | cytosol | - | 93061.5.478_4.peg | -
THRD: L-threonine dehydrogenase | Nicotinamide adenine dinucleotide + L-threonine -> L-2-amino-3-oxobutanoic acid + proton + Nicotinamide adenine dinucleotide - reduced | cytosol | 1.1.1.103 | 93061.5.481.peg | -
THRD_L: L-Threonine Deaminase | L-threonine -> 2-Oxobutanoate + Ammonium | cytosol | 4.3.1.19 | 93061.5.1323_2.peg or 93061.5.2079_3.peg | -
PGCDr: 3-Phospho-D-glycerateNAD+ 2-oxidoreductase | 3-Phospho-D-glycerate + Nicotinamide adenine dinucleotide <-> 3-phosphonatooxypyruvate(3-) + proton + Nicotinamide adenine dinucleotide - reduced | cytosol | 1.1.1.95 | 93061.5.1672.peg | -
PSERT: Phosphoserine Transaminase | 3-phosphonatooxypyruvate(3-) + L-glutamate -> 2-Oxoglutarate + O-Phospho-L-serine | cytosol | 2.6.1.52 | 93061.5.1671_3.peg | -
PSP_L: Phosphoserine Phosphatase (L-Serine) | Water + O-Phospho-L-serine -> hydrogenphosphate + L-serine | cytosol | 3.1.3.3 | 93061.5.1673_4.peg | -

Genes: 93061.5.1276_2.peg, 93061.5.1206.peg, 93061.5.1275.peg, SAOUHSC_02933, SAOUHSC_02932, SAOUHSC_01632, SAOUHSC_01633, SAOUHSC_00836, gcvT, 93061.5.2131.peg, 93061.5.478_4.peg, SAOUHSC_00866, SAOUHSC_02577, 93061.5.1207.peg, 93061.5.1209_6.peg, 93061.5.1672.peg, 93061.5.1671_3.peg, 93061.5.1673_4.peg, 93061.5.1195.peg, 93061.5.481.peg, 93061.5.1323_2.peg, 93061.5.2079_3.peg, 93061.5.1208.peg